One subsystem of Generic genome-scale metabolic model of Homo sapiens (QuantitativeBiology/ai-hackathon-humangem), a genome-scale metabolic model of Homo sapiens: 31 reactions and 27 genes.

- PI pool + UDP-N-acetylglucosamine -> H+ + N-acetyl-D-glucosaminylphosphatidylinositol + UDP in the endoplasmic reticulum. phosphatidylinositol N-acetylglucosaminyltransferase (PI pool) (EC 2.4.1.198), encoded by (PIGQ and PIGH and PIGC and PIGA) or PYURF or PIGP or PIGY.
- H2O + N-acetyl-D-glucosaminylphosphatidylinositol -> 6-(alpha-D-glucosaminyl)-1-phosphatidyl-1D-myo-inositol + acetate in the endoplasmic reticulum. phosphatidylinositol glycan anchor biosynthesis class L (EC 3.5.1.89), encoded by PIGL.
- 6-(alpha-D-glucosaminyl)-1-phosphatidyl-1D-myo-inositol + palmitoyl-CoA -> CoA + glucosaminyl-acylphosphatidylinositol in the endoplasmic reticulum. phosphatidylinositol glycan anchor biosynthesis class W (EC 2.3.-.-), encoded by PIGW.
- dolichyl-phosphate-D-mannose + glucosaminyl-acylphosphatidylinositol -> dolichyl-phosphate + H+ + mgacpail heparan sulfate in the endoplasmic reticulum. dolichyl-phosphate-D-mannose to dolichyl-phosphate conversion (EC 2.4.1.-), encoded by PIGM and PIGX.
- dolichyl-phosphate-D-mannose + mgacpail heparan sulfate -> dolichyl-phosphate + H+ + m2gacpail heparan sulfate in the endoplasmic reticulum. phosphatidylinositol glycan anchor biosynthesis class V (EC 2.4.1.-), encoded by PIGV.
- dolichyl-phosphate-D-mannose + m2gacpail heparan sulfate -> dolichyl-phosphate + H+ + m3gacpail heparan sulfate in the endoplasmic reticulum. phosphatidylinositol glycan anchor biosynthesis class B (EC 2.4.1.-), encoded by PIGB.
- m3gacpail heparan sulfate + PE-LD pool -> 1,2-diacylglycerol-LD-PE pool + em3gacpail heparan sulfate in the endoplasmic reticulum. m3gacpail heparan sulfate to 1,2-diacylglycerol-LD-PE pool conversion, encoded by PIGF or PIGO or PIGG.
- em3gacpail heparan sulfate + PE-LD pool -> 1,2-diacylglycerol-LD-PE pool + emem2gacpail heparan sulfate in the endoplasmic reticulum. em3gacpail heparan sulfate to 1,2-diacylglycerol-LD-PE pool conversion, encoded by PIGF or PIGG.
- emem2gacpail heparan sulfate + PE-LD pool -> 1,2-diacylglycerol-LD-PE pool + gpi heparan sulfate in the endoplasmic reticulum. phosphatidylinositol glycan anchor biosynthesis class N (EC 2.7.-.-), encoded by PIGN.
- glycophosphatidylinositol-(GPI)-anchored-protein-precursor + gpi heparan sulfate -> gpi_prot heparan sulfate + gpi_sig in the endoplasmic reticulum. glycophosphatidylinositol... to gpi_prot heparan sulfate conversion (EC 2.6.1.-), encoded by PIGS and PIGU and PIGT and PIGK and GPAA1.
- gpi_prot heparan sulfate + H2O -> dgpi_prot heparan sulfate + H+ + palmitate in the endoplasmic reticulum. post-GPI attachment to proteins inositol deacylase (gpi_prot heparan sulfate) (EC 3.1.-.-), encoded by PGAP1.
- em3gacpail heparan sulfate + PE-LD pool -> 1,2-diacylglycerol-LD-PE pool + em2emgacpail heparan sulfate in the endoplasmic reticulum. phosphatidylinositol glycan anchor biosynthesis class N (EC 2.7.-.-), encoded by PIGN.
- dolichyl-phosphate-D-mannose + em2emgacpail heparan sulfate -> dolichyl-phosphate + H+ + mem2emgacpail heparan sulfate in the endoplasmic reticulum. phosphatidylinositol glycan anchor biosynthesis class Z (EC 2.4.1.-), encoded by PIGZ.
- glycophosphatidylinositol-(GPI)-anchored-protein-precursor + mem2emgacpail heparan sulfate -> gpi_sig + mem2emgacpail_prot heparan sulfate in the endoplasmic reticulum. glycophosphatidylinositol-(GPI)-anchored-protein-precursor to gpi_sig conversion (EC 2.6.1.-), encoded by PIGS and PIGU and PIGT and PIGK and GPAA1.
- em2emgacpail heparan sulfate + PE-LD pool -> 1,2-diacylglycerol-LD-PE pool + gpi heparan sulfate in the endoplasmic reticulum. em2emgacpail heparan sulfate to 1,2-diacylglycerol-LD-PE pool conversion, encoded by PIGF or PIGG.
- em2emgacpail heparan sulfate + glycophosphatidylinositol-(GPI)-anchored-protein-precursor -> em2emgacpail_prot heparan sulfate + gpi_sig in the endoplasmic reticulum. em2emgacpail heparan sulfate to em2emgacpail_prot heparan sulfate conversion (EC 2.6.1.-), encoded by PIGS and PIGU and PIGT and PIGK and GPAA1.
- em2emgacpail_prot heparan sulfate + H2O -> dem2emgacpail_prot heparan sulfate + H+ + palmitate in the endoplasmic reticulum. post-GPI attachment to proteins inositol deacylase (EC 3.1.-.-), encoded by PGAP1.
- m3gacpail heparan sulfate + PE-LD pool -> 1,2-diacylglycerol-LD-PE pool + m2emgacpail heparan sulfate in the endoplasmic reticulum. phosphatidylinositol glycan anchor biosynthesis class N (m3gacpail heparan sulfate) (EC 2.7.-.-), encoded by PIGN.
- dolichyl-phosphate-D-mannose + m2emgacpail heparan sulfate -> dolichyl-phosphate + H+ + m3emgacpail heparan sulfate in the endoplasmic reticulum. phosphatidylinositol glycan anchor biosynthesis class Z (EC 2.4.1.-), encoded by PIGZ.
- m3emgacpail heparan sulfate + PE-LD pool -> 1,2-diacylglycerol-LD-PE pool + mem2emgacpail heparan sulfate in the endoplasmic reticulum. m3emgacpail heparan sulfate to 1,2-diacylglycerol-LD-PE pool conversion, encoded by PIGF or PIGO or PIGG.
- m2emgacpail heparan sulfate + PE-LD pool -> 1,2-diacylglycerol-LD-PE pool + em2emgacpail heparan sulfate in the endoplasmic reticulum. m2emgacpail heparan sulfate to 1,2-diacylglycerol-LD-PE pool conversion, encoded by PIGF or PIGO or PIGG.
- glycophosphatidylinositol-(GPI)-anchored-protein-precursor + m3gacpail heparan sulfate -> gpi_sig + m3gacpail_prot heparan sulfate in the endoplasmic reticulum. glycophosphatidylinositol-(GPI)-anchored-protein-precursor to gpi_sig conversion (EC 2.6.1.-), encoded by PIGS and PIGU and PIGT and PIGK and GPAA1.
- m2gacpail heparan sulfate + PE-LD pool -> 1,2-diacylglycerol-LD-PE pool + memgacpail heparan sulfate in the endoplasmic reticulum. phosphatidylinositol glycan anchor biosynthesis class N (m2gacpail heparan sulfate) (EC 2.7.-.-), encoded by PIGN.
- dolichyl-phosphate-D-mannose + memgacpail heparan sulfate -> dolichyl-phosphate + H+ + m2emgacpail heparan sulfate in the endoplasmic reticulum. phosphatidylinositol glycan anchor biosynthesis class B (EC 2.4.1.-), encoded by PIGB.
- mgacpail heparan sulfate + PE-LD pool -> 1,2-diacylglycerol-LD-PE pool + emgacpail heparan sulfate in the endoplasmic reticulum. phosphatidylinositol glycan anchor biosynthesis class N (mgacpail heparan sulfate) (EC 2.7.-.-), encoded by PIGN.
- dolichyl-phosphate-D-mannose + emgacpail heparan sulfate -> dolichyl-phosphate + H+ + memgacpail heparan sulfate in the endoplasmic reticulum. phosphatidylinositol glycan anchor biosynthesis class V (EC 2.4.1.-), encoded by PIGV.
- 6-(alpha-D-glucosaminyl)-1-phosphatidyl-1D-myo-inositol + H2O -> 6-(alpha-D-glucosaminyl)-1D-myo-inositol + 2 H+ + phosphatidate-LD-PI pool in the endoplasmic reticulum. glycoprotein-phosphatidylinositol phosphatidohydrolase (EC 3.1.4.50), encoded by GPLD1.
- dolichyl-phosphate + H+ + O-D-mannosylprotein <-> [protein]-L-serine + dolichyl-phosphate-D-mannose in the cytosol. dolichyl-beta-D-mannosyl-phosphate:protein-serine O-D-mannosyltransferase (EC 2.4.1.109), encoded by POMT2 or POMT1.
- PI pool + UDP-N-acetylglucosamine -> H+ + N-acetyl-D-glucosaminylphosphatidylinositol + UDP in the cytosol. phosphatidylinositol N-acetylglucosaminyltransferase (PI pool) (EC 2.4.1.198), encoded by (PIGQ and PIGH and PIGC and PIGA) or PYURF or PIGP or PIGY.
- H2O + N-acetyl-D-glucosaminylphosphatidylinositol -> 6-(alpha-D-glucosaminyl)-1-phosphatidyl-1D-myo-inositol + acetate in the cytosol. phosphatidylinositol glycan anchor biosynthesis class L (EC 3.5.1.89), encoded by PIGL.
- 6-(alpha-D-glucosaminyl)-1-phosphatidyl-1D-myo-inositol + palmitoyl-CoA -> CoA + glucosaminyl-acylphosphatidylinositol in the cytosol. phosphatidylinositol glycan anchor biosynthesis class W (EC 2.3.-.-), encoded by PIGW.

Subsystem: Glycosylphosphatidylinositol (GPI)-anchor biosynthesis